One subsystem of Bifidobacterium longum NCC2705 (yash-yadav-official/Community_FastSL), a genome-scale metabolic model of Bifidobacterium longum NCC2705: 4 reactions and 3 genes.

1. 1,4-dihydroxy-2-naphthoate octaprenyltransferase (EC 2.5.1.74)
   1,4-Dihydroxy-2-naphthoate + Phytyl diphosphate ⇌ CO2 + Demethylphylloquinone + H+ + Diphosphate  (cytoplasm)
   Genes: 206672.9.peg.1709

2. 1,4-dihydroxy-2-naphthoate octaprenyltransferase, EC 2.5.1.74
   1,4-Dihydroxy-2-naphthoate + H+ + all-trans-Octaprenyl diphosphate → 2-Demethylmenaquinol 8 + CO2 + Diphosphate  (cytoplasm)
   Genes: 206672.9.peg.1709

3. R04987, EC 1.14.13.-
   2-Octaprenylphenol + H+ + NADPH + O2 → 2-Octaprenyl-6-hydroxyphenol + H2O + NADP+  (cytoplasm)
   Genes: 206672.9.peg.1172

4. 2-succinyl-5-enolpyruvyl-6-hydroxy-3-cyclohexene-1-carboxylic-acid synthase, EC 2.2.1.9
   2-Oxoglutarate + H+ + Isochorismate → 2-Succinyl-5-enolpyruvyl-6-hydroxy-3-cyclohexene-1-carboxylate + CO2  (cytoplasm)
   Genes: 206672.9.peg.967

Subsystem: Ubiquinone and other terpenoid-quinone biosynthesis